AGORA2 Escherichia coli str clone D i14: Butanoate metabolism
Organism: Escherichia coli str clone D i14
8 reactions and 10 genes.

1. (S)-3-Hydroxybutanoyl-coa[c] 3-epimerase (3HBCOAE), EC 5.1.2.3
   (S)-3-hydroxybutanoyl-CoA(4-) <=> (R)-3-hydroxybutanoyl-CoA(4-)  (cytosol)
   Genes: I14_RS13310 or I14_RS21595

2. Acetyl-CoA:acetoacetyl-CoA transferase, reversible (ACACCTr), EC 2.8.3.8
   Acetoacetyl-CoA + Acetate <=> Acetoacetate + Acetyl-CoA  (cytosol)
   Genes: (I14_RS12730 or I14_RS09525 or I14_RS22745) and (I14_RS22745 or I14_RS12735 or I14_RS09525)

3. (R)-3-Hydroxybutanoate:NAD+ oxidoreductase (BDH), EC 1.1.1.30
   (R)-3-hydroxybutyrate + NAD+ <=> Acetoacetate + H+ + NADH  (cytosol)
   Genes: I14_RS14985

4. Acetyl-CoA:butyrate-CoA transferase, reversible (BUTCTr), EC 2.8.3.8
   Acetate + Butanoyl-CoA <=> Acetyl-CoA + Butyrate  (cytosol)
   Genes: (I14_RS22745 or I14_RS12735 or I14_RS09525) and (I14_RS12730 or I14_RS09525 or I14_RS22745)

5. glutaryl-CoA dehydrogenase (GLUTCOADH2), EC 1.3.8.6
   FAD + glutaryl-CoA(5-) + H+ => crotonoyl-CoA(4-) + CO2 + FADH2  (cytosol)

6. acyl-CoA dehydrogenase (butanoyl-CoA) (ACOAD1), EC 1.3.8.1
   crotonoyl-CoA(4-) + H+ + NADH <=> Butanoyl-CoA + NAD+  (cytosol)
   Genes: I14_RS01725

7. succinate-semialdehyde dehydrogenase (NAD), reversible (SSALxr), EC 1.2.1.16, 1.2.1.24
   H2O + NAD+ + Succinic semialdehyde <=> 2 H+ + NADH + Succinate  (cytosol)
   Genes: I14_RS08810

8. succinate-semialdehyde dehydrogenase (NADP), reversible (SSALyr), EC 1.2.1.16
   H2O + NADP+ + Succinic semialdehyde <=> 2 H+ + NADPH + Succinate  (cytosol)
   Genes: I14_RS14565

Genes: I14_RS13310, I14_RS21595, I14_RS12730, I14_RS09525, I14_RS22745, I14_RS12735, I14_RS01725, I14_RS14985, I14_RS08810, I14_RS14565